SRR9275562.asm1 (Gibbons-Lab/2021_microbiome_course_data): Central Metabolism
Organism: an organism or community that the file does not name
4 reactions and 3 genes.
The model file names no subsystems; reactions are grouped by the subsystem or pathway that their identifiers have in BiGG, VMH, KEGG or MetaCyc, so a group may be only a fragment of its pathway.

reaction | equation | compartment | EC | gene rule | PMID
1,3-propanediol dehydrogenase | 3-Hydroxypropanal + H+ + NADH <-> 1,3-Propanediol + NAD+ | cytosol | 1.1.1.202 | k141_18_90 | -
Fumarate reductase / succinate dehydrogenase (irreversible) (periplasmic, membrane potential dissipating) | 2 H+ [periplasm] + Menaquinone 8 [cytosol] + Succinate [cytosol] -> Fumarate [cytosol] + 2 H+ [cytosol] + Menaquinol 8 [cytosol] | several | - | k141_67_151 | -
Isobutyryl-CoA mutase | Butanoyl-CoA <-> Isobutyryl-CoA | cytosol | 5.4.99.13 | - | -
Pyruvate,phosphate dikinase. | ATP + Phosphate + Pyruvate -> AMP + H+ + Phosphoenolpyruvate + Diphosphate | cytosol | 2.7.9.1 | k141_42_102 | -

Genes: k141_18_90, k141_67_151, k141_42_102